Lactobacillus reuteri strain 107k (Tjmoutinho/Lactobacillus): Glyoxylate and dicarboxylate metabolism
Organism: Limosilactobacillus reuteri
3 reactions and 3 genes.
The model file names no subsystems; reactions are grouped by the subsystem or pathway that their identifiers have in BiGG, VMH, KEGG or MetaCyc, so a group may be only a fragment of its pathway.

1. glycine synthase (rxn00908_c), EC 1.4.4.2, 1.8.1.4, 2.1.2.10
   NAD + Glycine + Tetrahydrofolate <-> NADH + CO2 + NH3 + 5-10-Methylenetetrahydrofolate  (cytosol)
   Genes: 1598_._330_._peg_._277

2. 2-oxoglutarate:glyoxylate succinaldehydetransferase (decarboxylating) (rxn00332_c), EC 2.2.1.5
   CO2 + 2-Hydroxy-3-oxoadipate <-> 2-Oxoglutarate + Glyoxalate + H+  (cytosol)
   Genes: 1598_._330_._peg_._412

3. hydroxypyruvate carboxy-lyase (glycolaldehyde-forming) (rxn01014_c), EC 4.1.1.40
   H+ + Hydroxypyruvate <-> CO2 + Glycolaldehyde  (cytosol)
   Genes: 1598_._330_._peg_._443